Cardiolipin Biosynthesis CL(10:0/10:0/24:0/24:0) (SMP0175578, PW177270)

Organism: Homo sapiens
Category: Metabolic

Summary
Cardiolipin (CL) is an important component of the inner mitochondrial membrane where it constitutes about 20% of the total lipid composition. It is essential for the optimal function of numerous enzymes that are involved in mitochondrial energy metabolism (Wikipedia). Cardiolipin biosynthesis occurs mainly in the mitochondria, but there also exists an alternative synthesis route for CDP-diacylglycerol that takes place in the endoplasmic reticulum. This second route may supplement this pathway. All membrane-localized enzymes are coloured dark green in the image. First, dihydroxyacetone phosphate (or glycerone phosphate) from glycolysis is used by the cytosolic enzyme glycerol-3-phosphate dehydrogenase [NAD(+)] to synthesize sn-glycerol 3-phosphate. Second, the mitochondrial outer membrane enzyme glycerol-3-phosphate acyltransferase esterifies an acyl-group to the sn-1 position of sn-glycerol 3-phosphate to form 1-acyl-sn-glycerol 3-phosphate (lysophosphatidic acid or LPA). Third, the enzyme 1-acyl-sn-glycerol-3-phosphate acyltransferase converts LPA into phosphatidic acid (PA or 1,2-diacyl-sn-glycerol 3-phosphate) by esterifying an acyl-group to the sn-2 position of the glycerol backbone. PA is then transferred to the inner mitochondrial membrane to continue cardiolipin synthesis. Fourth, magnesium-dependent phosphatidate cytidylyltransferase catalyzes the conversion of PA into CDP-diacylglycerol. Fifth, CDP-diacylglycerol--glycerol-3-phosphate 3-phosphatidyltransferase synthesizes phosphatidylglycerophosphate (PGP). Sixth, phosphatidylglycerophosphatase and protein-tyrosine phosphatase dephosphorylates PGP to form phosphatidylglycerol (PG). Last, cardiolipin synthase catalyzes the synthesis of cardiolipin by transferring a phosphatidyl group from a second CDP-diacylglycerol to PG. It requires a divalent metal cation cofactor.

Proteins
Glycerol-3-phosphate dehydrogenase [NAD(+)], cytoplasmic (GPD1, P21695); 1-Acyl-sn-glycerol-3-phosphate acyltransferase epsilon (AGPAT5, Q9NUQ2); Phosphatidate cytidylyltransferase 2 (CDS2, O95674); CDP-diacylglycerol--glycerol-3-phosphate 3-phosphatidyltransferase, mitochondrial (PGS1, Q32NB8); Phosphatidylglycerophosphatase and protein-tyrosine phosphatase 1 (PTPMT1, Q8WUK0); Cardiolipin synthase (CRLS1, Q9UJA2); Glycerol-3-phosphate acyltransferase

Genes in the diagram
GPAM

Metabolites
CDP-DG(10:0/10:0); CDP-DG(24:0/24:0); Coenzyme A; Cytidine monophosphate; Cytidine triphosphate; Decanoyl-CoA; Dihydroxyacetone phosphate; Glycerol 3-phosphate; Hydrogen Ion; LysoPA(10:0/0:0); NAD; NADH; PA(10:0/10:0); PG(16:0/16:0); PGP(10:0/10:0); Phosphate; Pyrophosphate; Water

Reactions among these elements
1. Dihydroxyacetone phosphate + NADH => Glycerol 3-phosphate + NAD; catalyst: Glycerol-3-phosphate dehydrogenase [NAD(+)], cytoplasmic (GPD1)
2. Decanoyl-CoA + Glycerol 3-phosphate => Coenzyme A + LysoPA(10:0/0:0); catalyst: Glycerol-3-phosphate acyltransferase (GPAM), glycerol-3-phosphate acyltransferase
3. LysoPA(10:0/0:0) + Decanoyl-CoA => Coenzyme A + PA(10:0/10:0); catalyst: 1-Acyl-sn-glycerol-3-phosphate acyltransferase epsilon

References
PMID 16678169, PMID 21173190, PMID 22409430, PMID 18238778, PMID 16460752, PMID 24549054, PMID 7772607, PMID 14702039, PMID 17974005